Pantothenate and CoA biosynthesis in Akkermansia muciniphila (strain ATCC BAA-835)
Subsystem of Path2Models BMID000000140891, a genome-scale metabolic model of Akkermansia muciniphila (strain ATCC BAA-835). It holds 20 reactions and 31 genes.
The model assigns no subsystems; reactions are grouped by the KEGG pathway of their KEGG reaction, so a group may be only a fragment of its pathway. Arrows are two-way because the pipeline did not curate directions.

1. pyruvate:pyruvate acetaldehydetransferase (decarboxylating), EC 2.2.1.6, 4.1.3.18
   H(+) + 2 pyruvate ⇌ CO(2) + 2-acetyllactate  (intracellular)
   Genes: Amuc_0809 or Amuc_1650 or MetaCyc_GHZ7_834_MONOMER or MetaCyc_GHZ7_1699_MONOMER
   KEGG R00006, R00226

2. 2,3-Dihydroxy-3-methylbutanoate:NADP+ oxidoreductase (isomerizing), EC 1.1.1.86
   H(+) + 2-acetyllactate + NADPH ⇌ NADP(+) + 2,3-dihydroxy-3-methylbutanoate  (intracellular)
   Genes: Amuc_1178 or MetaCyc_GHZ7_1213_MONOMER
   KEGG R03051, R04439

3. 2,3-Dihydroxy-3-methylbutanoate hydro-lyase, EC 4.2.1.9
   2,3-dihydroxy-3-methylbutanoate ⇌ H2O + 3-methyl-2-oxobutanoate  (intracellular)
   Genes: Amuc_1111 or MetaCyc_GHZ7_1145_MONOMER
   KEGG R01209, R04441

4. L-Valine:2-oxoglutarate aminotransferase, EC 2.6.1.42, 2.6.1.6
   3-methyl-2-oxobutanoate + L-glutamate ⇌ L-valine zwitterion + 2-oxoglutarate  (intracellular)
   Genes: Amuc_0723 or Amuc_1487 or MetaCyc_GHZ7_746_MONOMER
   KEGG R01214

5. 5,10-Methylenetetrahydrofolate:3-methyl-2-oxobutanoate hydroxymethyltransferase, EC 2.1.2.11
   (6R)-5,10-methylenetetrahydrofolate + H2O + 3-methyl-2-oxobutanoate ⇌ (6S)-5,6,7,8-tetrahydrofolate + 2-dehydropantoate  (intracellular)
   Genes: Amuc_0255 or MetaCyc_GHZ7_269_MONOMER
   KEGG R01226

6. (R)-Pantoate:NADP+ 2-oxidoreductase, EC 1.1.1.169
   H(+) + NADPH + 2-dehydropantoate ⇌ NADP(+) + (R)-pantoate  (intracellular)
   Genes: Amuc_1859 or MetaCyc_GHZ7_1914_MONOMER
   KEGG R02472

7. (R)-Pantoate:beta-alanine ligase (AMP-forming), EC 6.3.2.1
   H(+) + diphosphate(3-) + AMP + (R)-pantothenate ⇌ beta-alanine zwitterion + ATP + (R)-pantoate  (intracellular)
   Genes: Amuc_0404 or MetaCyc_GHZ7_424_MONOMER
   KEGG R02473

8. L-aspartate 1-carboxy-lyase (beta-alanine-forming), EC 4.1.1.11, 4.1.1.15
   H(+) + L-aspartate(1-) ⇌ CO(2) + beta-alanine zwitterion  (intracellular)
   Genes: Amuc_0372 or Amuc_0747
   KEGG R00489

9. Pantothenate amidohydrolase, EC 3.5.1.22
   H2O + (R)-pantothenate ⇌ beta-alanine zwitterion + (R)-pantoate  (intracellular)
   Genes: Amuc_0404
   KEGG R02474

10. N-[(R)-4'-Phosphopantothenoyl]-L-cysteine carboxy-lyase, EC 4.1.1.36
   H(+) + N-[(R)-4-phosphonatopantothenoyl]-L-cysteinate ⇌ CO(2) + D-pantetheine 4'-phosphate  (intracellular)
   Genes: Amuc_0463 or MetaCyc_GHZ7_483_MONOMER
   KEGG R03269

11. ATP:pantothenate 4'-phosphotransferase, EC 2.7.1.33, 2.7.1.34
   H(+) + D-pantetheine 4'-phosphate + ADP ⇌ pantetheine + ATP  (intracellular)
   Genes: Amuc_0974
   KEGG R02971

12. ATP:pantetheine-4'-phosphate adenylyltransferase, EC 2.7.7.3
   H(+) + ATP + D-pantetheine 4'-phosphate ⇌ diphosphate(3-) + 3'-dephospho-CoA(2-)  (intracellular)
   Genes: Amuc_1738 or MetaCyc_GHZ7_1792_MONOMER
   KEGG R03035

13. ATP:dephospho-CoA 3'-phosphotransferase, EC 2.7.1.24
   H(+) + CoA + ADP ⇌ ATP + 3'-dephospho-CoA(2-)  (intracellular)
   Genes: Amuc_1097 or MetaCyc_GHZ7_1131_MONOMER
   KEGG R00130

14. Dephospho-CoA nucleotidohydrolase, EC 3.6.1.9
   H2O + 3'-dephospho-CoA(2-) ⇌ 2 H(+) + AMP + D-pantetheine 4'-phosphate  (intracellular)
   Genes: Amuc_1738
   KEGG R03036

15. [Acyl-carrier-protein] 4'-pantetheine-phosphohydrolase, EC 3.1.4.14
   H2O + holo-[acyl-carrier protein] ⇌ apo-[acyl-carrier protein] + D-pantetheine 4'-phosphate  (intracellular)
   KEGG R01623

16. CoA:apo-[acyl-carrier-protein] pantetheinephosphotransferase, EC 2.7.8.-, 2.7.8.7
   CoA + apo-[acyl-carrier protein] ⇌ adenosine 3',5'-bisphosphate + holo-[acyl-carrier protein]  (intracellular)
   Genes: Amuc_1208 or MetaCyc_GHZ7_1243_MONOMER
   KEGG R01625

17. (R)-4'-Phosphopantothenate:L-cysteine ligase, EC 6.3.2.5
   H(+) + diphosphate(3-) + AMP + N-[(R)-4-phosphonatopantothenoyl]-L-cysteinate ⇌ ATP + (R)-4'-phosphopantothenate + L-cysteine zwitterion  (intracellular)
   Genes: Amuc_0471
   KEGG R04230

18. (R)-4'-Phosphopantothenate:L-cysteine ligase, EC 6.3.2.5
   (R)-4'-phosphopantothenate + L-cysteine zwitterion + CTP(3-) ⇌ H(+) + diphosphate(3-) + CMP + N-[(R)-4-phosphonatopantothenoyl]-L-cysteinate  (intracellular)
   Genes: Amuc_0471 or MetaCyc_GHZ7_491_MONOMER
   KEGG R04231

19. ATP:pantothenate 4'-phosphotransferase, EC 2.7.1.33
   H(+) + N-[(R)-4-phosphonatopantothenoyl]-L-cysteinate + ADP ⇌ ATP + N-[(R)-pantothenoyl]-L-cysteinate  (intracellular)
   Genes: Amuc_0974
   KEGG R04391

20. ATP:pantothenate 4'-phosphotransferase, EC 2.7.1.33
   H(+) + (R)-4'-phosphopantothenate + ADP ⇌ ATP + (R)-pantothenate  (intracellular)
   Genes: Amuc_0974 or MetaCyc_GHZ7_1005_MONOMER
   KEGG R03018

Genes: Amuc_0723, Amuc_1487, MetaCyc_GHZ7_746_MONOMER, Amuc_1111, MetaCyc_GHZ7_1145_MONOMER, Amuc_0809, Amuc_1650, MetaCyc_GHZ7_834_MONOMER, MetaCyc_GHZ7_1699_MONOMER, Amuc_0404, MetaCyc_GHZ7_424_MONOMER, Amuc_0372, Amuc_0747, Amuc_1097, MetaCyc_GHZ7_1131_MONOMER, Amuc_1208, MetaCyc_GHZ7_1243_MONOMER, Amuc_0974, Amuc_0463, MetaCyc_GHZ7_483_MONOMER, Amuc_0471, MetaCyc_GHZ7_491_MONOMER, MetaCyc_GHZ7_1005_MONOMER, Amuc_1859, MetaCyc_GHZ7_1914_MONOMER, Amuc_0255, MetaCyc_GHZ7_269_MONOMER, Amuc_1178, MetaCyc_GHZ7_1213_MONOMER, Amuc_1738, MetaCyc_GHZ7_1792_MONOMER